AGORA2 Streptococcus parauberis KCTC 11537: Terpenoid backbone biosynthesis
Organism: Streptococcus parauberis KCTC 11537
6 reactions and 2 genes.

1. 4-(cytidine 5-diphospho)-2-C-methyl-D-erythritol kinase (CDPMEK), EC 2.7.1.148
   4-(cytidine 5-diphospho)-2-C-methyl-D-erythritol + ATP → 2-phospho-4-(cytidine 5-diphospho)-2-C-methyl-D-erythritol + ADP + proton  (cytosol)
   Genes: g.3766.peg.1596

2. 1-deoxy-D-xylulose reductoisomerase (DXPRIi), EC 1.1.1.267
   1-deoxy-D-xylulose 5-phosphate + proton + Nicotinamide adenine dinucleotide phosphate - reduced → 2-C-methyl-D-erythritol 4-phosphate + Nicotinamide adenine dinucleotide phosphate  (cytosol)

3. geranylgeranyltranstransferase (GGTT), EC 2.5.1.81
   2-trans,6-trans,10-trans-geranylgeranyl diphosphate(3-) + Isopentenyl diphosphate → all-trans-Pentaprenyl diphosphate + Diphosphate  (cytosol)
   Genes: g.3766.peg.325

4. trans-pentaprenyltranstransferase (PPTT), EC 2.5.1.90
   Isopentenyl diphosphate + all-trans-Pentaprenyl diphosphate → all-trans-Hexaprenyl diphosphate + Diphosphate  (cytosol)
   Genes: g.3766.peg.325

5. trans-hexaprenyltranstransferase (HEXTT), EC 2.5.1.30
   all-trans-Hexaprenyl diphosphate + Isopentenyl diphosphate → all-trans-Heptaprenyl diphosphate + Diphosphate  (cytosol)
   Genes: g.3766.peg.325

6. all-trans-Heptaprenyltransferase (HETT), EC 2.5.1.90
   all-trans-Heptaprenyl diphosphate + Isopentenyl diphosphate → all-trans-Octaprenyl diphosphate + Diphosphate  (cytosol)
   Genes: g.3766.peg.325